Valine, leucine and isoleucine degradation in an organism or community that the file does not name
Subsystem of modelGb1_bin43 (Angione-Lab/XTREAM-WP2-metabolic-modelling), a genome-scale metabolic model of an organism or community that the file does not name. It holds 9 reactions and 8 genes.
The model file names no subsystems; reactions are grouped by the subsystem or pathway that their identifiers have in BiGG, VMH, KEGG or MetaCyc, so a group may be only a fragment of its pathway.

1. 3-hydroxyacyl-CoA dehydratase (3-hydroxyisobutyryl-CoA) (mitochondria), EC 4.2.1.17
   2-Methylprop-2-enoyl-CoA + H2O => (S)-3-Hydroxyisobutyryl-CoA  (cytosol)
   Genes: NODE_23308_length_3848_cov_25_997100

2. 2 Methylprop 2 enoyl CoA  2 Methylbut 2 enoyl CoA, EC 4.2.1.17
   Trans-2-Methylbut-2-enoyl-CoA + H2O => (S)-3-Hydroxy-2-methylbutyryl-CoA  (cytosol)
   Genes: NODE_23308_length_3848_cov_25_997100

3. 3 hydroxyacyl CoA dehydrogenase  2 Methylacetoacetyl CoA, EC 1.1.1.178, 1.1.1.35
   (S)-3-Hydroxy-2-methylbutyryl-CoA + Nicotinamide adenine dinucleotide <=> 2-Methyl-3-acetoacetyl-CoA + H+ + Nicotinamide adenine dinucleotide - reduced  (cytosol)
   Genes: NODE_10977_length_5885_cov_22_772727 or NODE_39875_length_2812_cov_22_257164

4. 2-Methylacetyl-CoA thiolase, EC 2.3.1.16, 2.3.1.9
   2-Methyl-3-acetoacetyl-CoA + Coenzyme A => Acetyl-CoA + Propanoyl-CoA  (cytosol)
   Genes: NODE_77458_length_1880_cov_22_838356

5. Methylcrotonoyl-CoA carboxylase, EC 6.4.1.4
   3-Methylbut-2-enoyl-CoA + ATP + Bicarbonate => 3-Methylglutaconyl-CoA + ADP + H+ + Phosphate  (cytosol)
   Genes: NODE_20781_length_4119_cov_23_313976

6. Methylglutaconyl-CoA hydratase, EC 4.2.1.18
   3-Methylglutaconyl-CoA + H2O <=> Hydroxymethylglutaryl CoA  (cytosol)

7. 2-oxoisovalerate dehydrogenase (acylating; 4-methyl-2-oxopentaoate), EC 1.2.1.25
   4-Methyl-2-oxopentanoate + Coenzyme A + Nicotinamide adenine dinucleotide <=> CO2 + Isovaleryl-CoA + Nicotinamide adenine dinucleotide - reduced  (cytosol)
   Genes: NODE_34388_length_3072_cov_20_772622 or (NODE_13494_length_5266_cov_20_931299 and NODE_34388_length_3072_cov_20_772622 and NODE_91877_length_1688_cov_24_363748)

8. 2-oxoisovalerate dehydrogenase (acylating; 3-methyl-2-oxobutanoate), EC 1.2.1.25
   3-Methyl-2-oxobutanoate + Coenzyme A + Nicotinamide adenine dinucleotide => CO2 + Isobutyryl-CoA + Nicotinamide adenine dinucleotide - reduced  (cytosol)
   Genes: NODE_34388_length_3072_cov_20_772622 or (NODE_13494_length_5266_cov_20_931299 and NODE_34388_length_3072_cov_20_772622 and NODE_91877_length_1688_cov_24_363748)

9. 2-oxoisovalerate dehydrogenase (acylating; 3-methyl-2-oxopentanoate), EC 1.2.1.25
   (S)-3-Methyl-2-oxopentanoate + Coenzyme A + Nicotinamide adenine dinucleotide => 2-Methylbutanoyl-CoA + CO2 + Nicotinamide adenine dinucleotide - reduced  (cytosol)
   Genes: NODE_34388_length_3072_cov_20_772622 or (NODE_13494_length_5266_cov_20_931299 and NODE_34388_length_3072_cov_20_772622 and NODE_91877_length_1688_cov_24_363748)

Genes: NODE_23308_length_3848_cov_25_997100, NODE_10977_length_5885_cov_22_772727, NODE_39875_length_2812_cov_22_257164, NODE_77458_length_1880_cov_22_838356, NODE_20781_length_4119_cov_23_313976, NODE_34388_length_3072_cov_20_772622, NODE_13494_length_5266_cov_20_931299, NODE_91877_length_1688_cov_24_363748